Fatty Acid Degradation in an organism or community that the file does not name
Subsystem of SRR9274575.asm1 (Gibbons-Lab/2021_microbiome_course_data), a genome-scale metabolic model of an organism or community that the file does not name. It holds 3 reactions and 7 genes.
The model file names no subsystems; reactions are grouped by the subsystem or pathway that their identifiers have in BiGG, VMH, KEGG or MetaCyc, so a group may be only a fragment of its pathway.

- ATP + CoA + Tetradecanoate (n-C14:0) => AMP + Diphosphate + Tetradecanoyl-CoA (n-C14:0CoA) in the cytosol. Fatty acid  CoA ligase  tetradecanoate, encoded by k141_10_18 or k141_19_15 or k141_32_11 or k141_39_45 or k141_65_49. MetaNetX MNXR99145.
- (S)-3-Hydroxybutanoyl-CoA <=> (R)-3-Hydroxybutyryl-CoA in the cytosol. 3 hydroxyacyl CoA dehydratase  3 hydroxybutanoyl CoA, encoded by k141_14_15.
- (R)-3-Hydroxybutyryl-CoA + H2O => (R)-3-Hydroxybutanoate + CoA + H+ in the cytosol. R hydroxy acyl CoA thioesterase  C40, encoded by k141_19_82.